Chloroalkane and chloroalkene degradation in Pseudomonas aeruginosa
Subsystem of Pseudomonas_aeruginosa_W91453_SEED_model (liaochen1988/Source_code_for_Pseudomonas_Metabolomics_Paper), a genome-scale metabolic model of Pseudomonas aeruginosa. It holds 3 reactions and 7 genes.
The model file names no subsystems; reactions are grouped by the subsystem or pathway that their identifiers have in BiGG, VMH, KEGG or MetaCyc, so a group may be only a fragment of its pathway.

1. trans-3-Chloro-2-propene-1-ol:NAD+ oxidoreductase, EC 1.1.1.1
   NAD + trans-3-Chloro-2-propene-1-ol ⇌ NADH + H+ + 3-Chloroallyl aldehyde  (cytosol_0)
   Genes: fig|287.6639.peg.3324 or fig|287.6639.peg.4564 or fig|287.6639.peg.6391 or fig|287.6639.peg.6672 or fig|287.6639.peg.3684

2. cis-3-Chloro-2-propene-1-ol:NAD+ oxidoreductase, EC 1.1.1.1
   NAD + cis-3-Chloro-2-propene-1-ol ⇌ NADH + H+ + cis-3-Chloroallyl aldehyde  (cytosol_0)
   Genes: fig|287.6639.peg.3684 or fig|287.6639.peg.6672 or fig|287.6639.peg.4564 or fig|287.6639.peg.6391 or fig|287.6639.peg.3324

3. dichloromethane chloride lyase adding H2O chloride hydrolysing formaldehyde forming, EC 4.5.1.3
   H2O + Dichloromethane ⇌ Formaldehyde + 2 H+ + 2 Cl-  (cytosol_0)
   Genes: fig|287.6639.peg.1373 or fig|287.6639.peg.6482

Genes: fig|287.6639.peg.3324, fig|287.6639.peg.4564, fig|287.6639.peg.6391, fig|287.6639.peg.6672, fig|287.6639.peg.3684, fig|287.6639.peg.1373, fig|287.6639.peg.6482